Escherichia_coli_iCH360 (marco-corrao/metabolic_modelling): genome-scale metabolic model of Escherichia coli
File Escherichia_coli_iCH360.xml in the GitHub repository marco-corrao/metabolic_modelling.

The model has 364 reactions, 317 metabolites and 358 genes. Metabolites by compartment: cytosol 265, extracellular space 26, periplasm 26.
The model file names no subsystems; reactions are grouped by the subsystem or pathway that their identifiers have in BiGG, VMH, KEGG or MetaCyc, so a group may be only a fragment of its pathway.

Subsystems (reactions, genes):
- Cell Envelope Biosynthesis: 66, 9
- Transport, Outer Membrane Porin: 26, 8
- Exchange and demand reactions: 23, 0
- Transport, Inner Membrane: 23, 40
- Nucleotide Salvage Pathway: 22, 25
- Purine and Pyrimidine Biosynthesis: 22, 20
- Tyrosine, Tryptophan, and Phenylalanine Metabolism: 18, 21
- Valine, leucine, and isoleucine metabolism: 16, 16
- Arginine and proline metabolism: 13, 17
- Glycolysis / Gluconeogenesis: 12, 21
- Threonine and Lysine Metabolism: 12, 17
- Histidine metabolism: 10, 9
- Citric Acid Cycle: 9, 17
- Oxidative Phosphorylation: 9, 41
- Pentose phosphate pathway: 8, 10
- Anaplerotic Reactions: 7, 10
- Alternate Carbon Metabolism: 7, 10
- Cysteine Metabolism: 7, 12
- Pyruvate metabolism: 6, 15
- Inorganic Ion Transport and Metabolism: 6, 13
- Glycerophospholipid metabolism: 6, 3
- Membrane Lipid Metabolism: 5, 9
- Glycine and Serine Metabolism: 5, 5
- Alanine and Aspartate Metabolism: 4, 6
- Folate Metabolism: 4, 6
- Methionine Metabolism: 4, 6
- Glutamate metabolism: 4, 6
- Cofactor and Prosthetic Group Biosynthesis: 2, 3
- C4 photosynthetic carbon assimilation cycle, NADP-ME type: 2, 0
- Reactions with no subsystem: 2, 4
- glycerol degradation I: 1, 0
- Butanoate metabolism: 1, 2
- Biomass and maintenance functions: 1, 0
- Iron uptake and metabolism: 1, 3

Biomass reaction Reduced Biomass from iML1515: 0.002278 Dihydroxyacetone phosphate [cytosol] + 0.253687 L-Threonine [cytosol] + 0.0667 Phosphoenolpyruvate [cytosol] + 0.139028 Glycerol 3-phosphate [cytosol] + 0.35482 L-Serine [cytosol] + 0.160525 CTP [cytosol] + 0.094488 Acetyl-CoA [cytosol] + 0.295792 L-Arginine [cytosol] + 0.243909 L-Aspartate [cytosol] + 0.191737 H+ [periplasm] + 0.153686 L-Methionine [cytosol] + 0.015068 Ammonium [cytosol] + 0.150428 Cis-hexadec-9-enoyl-[acyl-carrier protein] (n-C16:1) [cytosol] + 0.137896 L-Tyrosine [cytosol] + 0.092156 L-Cysteine [cytosol] + 0.056843 L-Tryptophan [cytosol] + 0.343161 L-Lysine [cytosol] + 76.2341 ATP [cytosol] + 0.026166 DTTP [cytosol] + 0.027017 DCTP [cytosol] + 0.039358 D-Ribulose 5-phosphate [cytosol] + 0.238592 UTP [cytosol] + 0.026166 DATP [cytosol] + 0.19646 L-Glutamate [cytosol] + 0.002278 Fumarate [cytosol] + 0.290529 L-Isoleucine [cytosol] + 0.357648 L-Glutamine [cytosol] + 0.583159 L-Alanine [cytosol] + 0.185265 L-Phenylalanine [cytosol] + 0.000576 5,10-Methylenetetrahydrofolate [cytosol] + 70.3747 H2O [cytosol] + 0.612638 Glycine [cytosol] + 0.094488 D-Fructose 6-phosphate [cytosol] + 0.002278 5-Phospho-alpha-D-ribose 1-diphosphate [cytosol] + 0.094738 L-Histidine [cytosol] + 0.004338 Sulfate [cytosol] + 0.215319 GTP [cytosol] + 0.028587 Nicotinamide adenine dinucleotide phosphate - reduced [cytosol] + 0.423162 L-Valine [cytosol] + 0.221055 L-Proline [cytosol] + 0.241055 L-Asparagine [cytosol] + 0.450531 L-Leucine [cytosol] + 0.027017 DGTP [cytosol] + 0.127628 Palmitoyl-ACP (n-C16:0ACP) [cytosol] + 0.077824 (R)-3-Hydroxytetradecanoyl-[acyl-carrier protein] [cytosol] + 0.000576 3-Methyl-2-oxobutanoate [cytosol] + 0.027788 Meso-2,6-Diaminoheptanedioate [cytosol] => 0.038912 Acetate [cytosol] + 75.9645 H+ [cytosol] + 0.047244 UMP [cytosol] + 76.0532 ADP [cytosol] + 75.8343 Phosphate [cytosol] + 0.000576 5,6,7,8-Tetrahydrofolate [cytosol] + 1.05534 Diphosphate [cytosol] + 0.028587 Nicotinamide adenine dinucleotide phosphate [cytosol] + 0.002278 Succinate [cytosol] + 0.027017 CDP [cytosol] + 0.002854 AMP [cytosol] + 0.000669 Formate [cytosol] + 0.094488 Coenzyme A [cytosol] + 0.047244 UDP [cytosol] + 0.142458 CO2 [cytosol] + 0.35588 Acyl carrier protein [cytosol]